Staphylococcus_aureus_subsp._aureus_COL_SEED_model (yw595/SEED): De Novo Purine Biosynthesis
Organism: Staphylococcus aureus subsp. aureus COL
11 reactions and 13 genes.

- ATP + ribose-5-phosphate <-> AMP + PRPP in the cytosol. ATP:D-ribose-5-phosphate pyrophosphotransferase (EC 2.7.6.1), encoded by peg.999.
- H2O + L-Glutamine + PRPP -> PPi + L-Glutamate + 5-Phosphoribosylamine in the cytosol. 5-Phosphoribosylamine:pyrophosphate phosphoribosyltransferase (EC 2.4.2.14), encoded by peg.1247.
- ATP + Glycine + 5-Phosphoribosylamine -> ADP + Phosphate + H+ + GAR in the cytosol. 5-Phospho-D-ribosylamine:glycine ligase (ADP-forming) (EC 6.3.4.13), encoded by peg.1353.
- 10-Formyltetrahydrofolate + GAR <-> H+ + Tetrahydrofolate + N-Formyl-GAR in the cytosol. 10-Formyltetrahydrofolate:5'-phosphoribosylglycinamide (EC 2.1.2.2), encoded by peg.1351.
- 10-Formyltetrahydrofolate + AICAR <-> Tetrahydrofolate + FAICAR in the cytosol. 10-Formyltetrahydrofolate:5'-phosphoribosyl-5-amino-4- (EC 2.1.2.3), encoded by peg.1352.
- H2O + IMP <-> FAICAR in the cytosol. IMP 1,2-hydrolase (decyclizing) (EC 2.1.2.3, 3.5.4.10), encoded by peg.1352.
- H2O + ATP + L-Glutamine + N-Formyl-GAR -> ADP + Phosphate + L-Glutamate + H+ + 5'-Phosphoribosylformylglycinamidine in the cytosol. 5'-Phosphoribosylformylglycinamide:L-glutamine amido-ligase (EC 6.3.5.3), encoded by peg.1244 and peg.1245 and peg.1246.
- ATP + 5'-Phosphoribosylformylglycinamidine <-> ADP + Phosphate + H+ + AIR in the cytosol. 2-(Formamido)-N1-(5-phosphoribosyl)acetamidine cyclo-ligase (EC 6.3.3.1), encoded by peg.1248.
- H+ + 5'-Phosphoribosyl-4-carboxy-5-aminoimidazole -> CO2 + AIR in the cytosol. 1-(5-Phospho-D-ribosyl)-5-amino-4-imidazolecarboxylate carboxy-lyase (EC 4.1.1.21), encoded by peg.1241 and peg.1242.
- ATP + L-Aspartate + 5'-Phosphoribosyl-4-carboxy-5-aminoimidazole -> ADP + Phosphate + 2 H+ + SAICAR in the cytosol. 1-(5-Phosphoribosyl)-5-amino-4-carboxyimidazole:L-aspartate ligase (EC 6.3.2.6), encoded by peg.1243.
- SAICAR <-> Fumarate + AICAR in the cytosol. 1-(5'-Phosphoribosyl)-5-amino-4-(N-succinocarboxamide)-imidazole (EC 4.3.2.2), encoded by peg.1936.